One subsystem of Path2Models BMID000000140395, a genome-scale metabolic model of Xylanimonas cellulosilytica (strain DSM 15894 / CECT 5975 / LMG 20990 / XIL07): 1 reaction and 2 genes.
The model assigns no subsystems; reactions are grouped by the KEGG pathway of their KEGG reaction, so a group may be only a fragment of its pathway. Arrows are two-way because the pipeline did not curate directions.

1. Acetyl-CoA:carbon-dioxide ligase (ADP-forming), EC 6.4.1.2
   H(+) + malonyl-CoA(5-) + ADP + phosphate <-> acetyl-CoA(4-) + ATP + bicarbonate  (intracellular)
   Genes: Xcel_1012 or Xcel_2101

Subsystem: Aflatoxin biosynthesis